One subsystem of AGORA2 Haemophilus influenzae F3031, a genome-scale metabolic model of Haemophilus influenzae F3031, version 2.01: 9 reactions and 1 gene.
Reactions are grouped by the subsystem they have in other AGORA2 strains.

- ATP + Cobinamide + H+ ⇌ Adenosyl cobinamide + triphosphate(5-) in the cytoplasm. Cobinamide adenyltransferase (EC 2.5.1.17), no gene assigned.
- Adenosyl cobinamide + ATP → Adenosyl cobinamide phosphate + ADP + H+ in the cytoplasm. Adenosyl cobinamide kinase (EC 2.7.1.156), no gene assigned.
- Adenosyl cobinamide phosphate + GTP + H+ → Adenosine-GDP-cobinamide + Diphosphate in the cytoplasm. Adenosyl cobinamide phosphate guanyltransferase (EC 2.7.1.156), no gene assigned.
- Adenosine-GDP-cobinamide + N1-(alpha-D-ribosyl)-5,6-dimethylbenzimidazole → Adenosylcobalamin + GMP + H+ in the cytoplasm. Adenosylcobalamin 5-phosphate synthase (EC 3.1.3.73), no gene assigned.
- 2 S-Adenosyl-L-methionine + Coproporphyrinogen III → 2 CO2 + 2 5-Deoxyadenosine + 2 L-methionine + Protoporphyrinogen IX in the cytoplasm. Oxygen Independent coproporphyrinogen-III oxidase (EC 1.3.99.22), no gene assigned.
- N1-(5-Phospho-alpha-D-ribosyl)-5,6-dimethylbenzimidazole + H2O → phosphate + N1-(alpha-D-ribosyl)-5,6-dimethylbenzimidazole in the cytoplasm. alpha-ribazole 5-phosphate phosphatase (EC 3.1.3.-), no gene assigned.
- 2 S-Adenosyl-L-methionine + Uroporphyrinogen III → 2 S-Adenosyl-L-homocysteine + dihydrosirohydrochlorin + H+ in the cytoplasm. uroporphyrinogen methyltransferase (EC 2.1.1.107), no gene assigned.
- dihydrosirohydrochlorin + NAD+ → H+ + NADH + sirohydrochlorin in the cytoplasm. sirohydrochlorin dehydrogenase (NAD) (EC 1.3.1.76, 2.1.1.107), encoded by 866630.3.1572_2.peg.
- Fe2+ + sirohydrochlorin → 3 H+ + Siroheme in the cytoplasm. sirohydrochlorin ferrochelatase (EC 2.1.1.107, 1.3.1.76, 4.99.1.4), no gene assigned.

Subsystem: Vitamin B12 metabolism